One subsystem of Eubacterium rectale ERR1022318 (petemeng/metagenomics-best-practices), a genome-scale metabolic model of an organism or community that the file does not name: 3 reactions and 6 genes.
The model file names no subsystems; reactions are grouped by the subsystem or pathway that their identifiers have in BiGG, VMH, KEGG or MetaCyc, so a group may be only a fragment of its pathway.

1. 5aizc decarboxylase, EC 4.1.1.21
   5-amino-1-(5-phospho-D-ribosyl)imidazole-4-carboxylate + H+ => 5-amino-1-(5-phospho-D-ribosyl)imidazole + CO2  (cytosol)
   Genes: (ERR1022318.contigs.RAST.CDS.331 and unknown gene) or ERR1022318.contigs.RAST.CDS.331

2. Xanthine phosphoribosyltransferase, reversible, EC 2.4.2.22, 2.4.2.8
   Diphosphate + Xanthosine 5-phosphate <=> 5-Phospho-alpha-D-ribose 1-diphosphate + Xanthine  (cytosol)
   Genes: ERR1022318.contigs.RAST.CDS.2106 or ERR1022318.contigs.RAST.CDS.3151

3. Xanthine:NAD+ Oxidoreductase, EC 1.17.1.4
   H2O + NAD+ + Xanthine => H+ + NADH + Urate  (cytosol)
   Genes: ERR1022318.contigs.RAST.CDS.1156 and ERR1022318.contigs.RAST.CDS.1157 and ERR1022318.contigs.RAST.CDS.1158

Subsystem: Purine catabolism